Fatty acid biosynthesis - Bifidobacterium catenulatum DSM 16992 = JCM 1194 = LMG 11043
KEGG pathway bcat00061
Organism: Bifidobacterium catenulatum DSM 16992 = JCM 1194 = LMG 11043 (Prokaryotes > Bacteria > Actinomycetota > Bifidobacterium)
Derived from the reference map by orthology, which does not show that the pathway is active here.
Class: Metabolism > Lipid metabolism

## Fatty acid biosynthesis, elongation (module M00083, complete in this genome)
Step 1: Acetyl-[acyl-carrier protein] + Malonyl-[acyl-carrier protein] => Acetoacetyl-[acp]. Acetyl-[acyl-carrier protein] + Malonyl-[acyl-carrier protein] <=> Acetoacetyl-[acp] + CO2 + Acyl-carrier protein (R04355, EC 2.3.1.-). Catalysed by fatty acid synthase, bacteria type: BBCT_0239.
Step 2: Acetoacetyl-[acp] <=> (3R)-3-Hydroxybutanoyl-[acyl-carrier protein]. (3R)-3-Hydroxybutanoyl-[acyl-carrier protein] + NADP+ <=> Acetoacetyl-[acp] + NADPH + H+ (R04533, EC 1.1.1.100, 2.3.1.-). Catalysed by 3-oxoacyl-[acyl-carrier protein] reductase: BBCT_1049; fatty acid synthase, bacteria type: BBCT_0239.
Step 3: (3R)-3-Hydroxybutanoyl-[acyl-carrier protein] <=> But-2-enoyl-[acyl-carrier protein]. (3R)-3-Hydroxybutanoyl-[acyl-carrier protein] <=> But-2-enoyl-[acyl-carrier protein] + H2O (R04428, EC 2.3.1.-). Catalysed by fatty acid synthase, bacteria type: BBCT_0239.
Step 4: But-2-enoyl-[acyl-carrier protein] <=> Butyryl-[acp]. Butyryl-[acp] + NAD+ <=> But-2-enoyl-[acyl-carrier protein] + NADH + H+ (R04429, EC 2.3.1.-). Catalysed by fatty acid synthase, bacteria type: BBCT_0239.
Step 5: Butyryl-[acp] + Malonyl-[acyl-carrier protein] => 3-Oxohexanoyl-[acp]. Butyryl-[acp] + Malonyl-[acyl-carrier protein] <=> 3-Oxohexanoyl-[acp] + CO2 + Acyl-carrier protein (R04952, EC 2.3.1.-). Catalysed by fatty acid synthase, bacteria type: BBCT_0239.
Step 6: 3-Oxohexanoyl-[acp] <=> (3R)-3-Hydroxyhexanoyl-[acyl-carrier protein]. (3R)-3-Hydroxyhexanoyl-[acyl-carrier protein] + NADP+ <=> 3-Oxohexanoyl-[acp] + NADPH + H+ (R04953, EC 1.1.1.100, 2.3.1.-). Catalysed by 3-oxoacyl-[acyl-carrier protein] reductase: BBCT_1049; fatty acid synthase, bacteria type: BBCT_0239.
Step 7: (3R)-3-Hydroxyhexanoyl-[acyl-carrier protein] <=> trans-Hex-2-enoyl-[acp]. (3R)-3-Hydroxyhexanoyl-[acyl-carrier protein] <=> trans-Hex-2-enoyl-[acp] + H2O (R04954, EC 2.3.1.-). Catalysed by fatty acid synthase, bacteria type: BBCT_0239.
Step 8: trans-Hex-2-enoyl-[acp] <=> Hexanoyl-[acp]. Hexanoyl-[acp] + NAD+ <=> trans-Hex-2-enoyl-[acp] + NADH + H+ (R04955, EC 2.3.1.-). Catalysed by fatty acid synthase, bacteria type: BBCT_0239.
Step 9: Hexanoyl-[acp] + Malonyl-[acyl-carrier protein] => 3-Oxooctanoyl-[acp]. Hexanoyl-[acp] + Malonyl-[acyl-carrier protein] <=> 3-Oxooctanoyl-[acp] + CO2 + Acyl-carrier protein (R04957, EC 2.3.1.-). Catalysed by fatty acid synthase, bacteria type: BBCT_0239.
Step 10: 3-Oxooctanoyl-[acp] <=> (3R)-3-Hydroxyoctanoyl-[acyl-carrier protein]. (3R)-3-Hydroxyoctanoyl-[acyl-carrier protein] + NADP+ <=> 3-Oxooctanoyl-[acp] + NADPH + H+ (R04536, EC 1.1.1.100, 2.3.1.-). Catalysed by 3-oxoacyl-[acyl-carrier protein] reductase: BBCT_1049; fatty acid synthase, bacteria type: BBCT_0239.
Step 11: (3R)-3-Hydroxyoctanoyl-[acyl-carrier protein] <=> trans-Oct-2-enoyl-[acp]. (3R)-3-Hydroxyoctanoyl-[acyl-carrier protein] <=> trans-Oct-2-enoyl-[acp] + H2O (R04537, EC 2.3.1.-). Catalysed by fatty acid synthase, bacteria type: BBCT_0239.
Step 12: trans-Oct-2-enoyl-[acp] <=> Octanoyl-[acp]. Octanoyl-[acp] + NAD+ <=> trans-Oct-2-enoyl-[acp] + NADH + H+ (R04958, EC 2.3.1.-). Catalysed by fatty acid synthase, bacteria type: BBCT_0239.
Step 13: Octanoyl-[acp] + Malonyl-[acyl-carrier protein] => 3-Oxodecanoyl-[acp]. Octanoyl-[acp] + Malonyl-[acyl-carrier protein] <=> 3-Oxodecanoyl-[acp] + CO2 + Acyl-carrier protein (R04960, EC 2.3.1.-). Catalysed by fatty acid synthase, bacteria type: BBCT_0239.
Step 14: 3-Oxodecanoyl-[acp] <=> (3R)-3-Hydroxydecanoyl-[acyl-carrier protein]. (3R)-3-Hydroxydecanoyl-[acyl-carrier protein] + NADP+ <=> 3-Oxodecanoyl-[acp] + NADPH (R04534, EC 1.1.1.100, 2.3.1.-). Catalysed by 3-oxoacyl-[acyl-carrier protein] reductase: BBCT_1049; fatty acid synthase, bacteria type: BBCT_0239.
Step 15: (3R)-3-Hydroxydecanoyl-[acyl-carrier protein] <=> trans-Dec-2-enoyl-[acp]. (3R)-3-Hydroxydecanoyl-[acyl-carrier protein] <=> trans-Dec-2-enoyl-[acp] + H2O (R04535, EC 2.3.1.-). Catalysed by fatty acid synthase, bacteria type: BBCT_0239.
Step 16: trans-Dec-2-enoyl-[acp] <=> Decanoyl-[acp]. Decanoyl-[acp] + NAD+ <=> trans-Dec-2-enoyl-[acp] + NADH + H+ (R04961, EC 2.3.1.-). Catalysed by fatty acid synthase, bacteria type: BBCT_0239.
Step 17: Decanoyl-[acp] + Malonyl-[acyl-carrier protein] => 3-Oxododecanoyl-[acp]. Decanoyl-[acp] + Malonyl-[acyl-carrier protein] <=> 3-Oxododecanoyl-[acp] + CO2 + Acyl-carrier protein (R04963, EC 2.3.1.-). Catalysed by fatty acid synthase, bacteria type: BBCT_0239.
Step 18: 3-Oxododecanoyl-[acp] <=> (3R)-3-Hydroxydodecanoyl-[acyl-carrier protein]. (3R)-3-Hydroxydodecanoyl-[acyl-carrier protein] + NADP+ <=> 3-Oxododecanoyl-[acp] + NADPH + H+ (R04964, EC 1.1.1.100, 2.3.1.-). Catalysed by 3-oxoacyl-[acyl-carrier protein] reductase: BBCT_1049; fatty acid synthase, bacteria type: BBCT_0239.
Step 19: (3R)-3-Hydroxydodecanoyl-[acyl-carrier protein] <=> trans-Dodec-2-enoyl-[acp]. (3R)-3-Hydroxydodecanoyl-[acyl-carrier protein] <=> trans-Dodec-2-enoyl-[acp] + H2O (R04965, EC 2.3.1.-). Catalysed by fatty acid synthase, bacteria type: BBCT_0239.
Step 20: trans-Dodec-2-enoyl-[acp] <=> Dodecanoyl-[acyl-carrier protein]. Dodecanoyl-[acyl-carrier protein] + NAD+ <=> trans-Dodec-2-enoyl-[acp] + NADH + H+ (R04724, EC 2.3.1.-). Catalysed by fatty acid synthase, bacteria type: BBCT_0239.
Step 21: Dodecanoyl-[acyl-carrier protein] + Malonyl-[acyl-carrier protein] => 3-Oxotetradecanoyl-[acp]. Dodecanoyl-[acyl-carrier protein] + Malonyl-[acyl-carrier protein] <=> 3-Oxotetradecanoyl-[acp] + CO2 + Acyl-carrier protein (R04726, EC 2.3.1.-). Catalysed by fatty acid synthase, bacteria type: BBCT_0239.
Step 22: 3-Oxotetradecanoyl-[acp] <=> (3R)-3-Hydroxytetradecanoyl-[acyl-carrier protein]. (3R)-3-Hydroxytetradecanoyl-[acyl-carrier protein] + NADP+ <=> 3-Oxotetradecanoyl-[acp] + NADPH + H+ (R04566, EC 1.1.1.100, 2.3.1.-). Catalysed by 3-oxoacyl-[acyl-carrier protein] reductase: BBCT_1049; fatty acid synthase, bacteria type: BBCT_0239.
Step 23: (3R)-3-Hydroxytetradecanoyl-[acyl-carrier protein] <=> trans-Tetradec-2-enoyl-[acp]. (3R)-3-Hydroxytetradecanoyl-[acyl-carrier protein] <=> trans-Tetradec-2-enoyl-[acp] + H2O (R04568, EC 2.3.1.-). Catalysed by fatty acid synthase, bacteria type: BBCT_0239.
Step 24: trans-Tetradec-2-enoyl-[acp] <=> Tetradecanoyl-[acp]. Tetradecanoyl-[acp] + NAD+ <=> trans-Tetradec-2-enoyl-[acp] + NADH + H+ (R04966, EC 2.3.1.-). Catalysed by fatty acid synthase, bacteria type: BBCT_0239.
Step 25: Tetradecanoyl-[acp] + Malonyl-[acyl-carrier protein] => 3-Oxohexadecanoyl-[acp]. Tetradecanoyl-[acp] + Malonyl-[acyl-carrier protein] <=> 3-Oxohexadecanoyl-[acp] + CO2 + Acyl-carrier protein (R04968, EC 2.3.1.-). Catalysed by fatty acid synthase, bacteria type: BBCT_0239.
Step 26: 3-Oxohexadecanoyl-[acp] <=> (3R)-3-Hydroxypalmitoyl-[acyl-carrier protein]. (3R)-3-Hydroxypalmitoyl-[acyl-carrier protein] + NADP+ <=> 3-Oxohexadecanoyl-[acp] + NADPH + H+ (R04543, EC 1.1.1.100, 2.3.1.-). Catalysed by 3-oxoacyl-[acyl-carrier protein] reductase: BBCT_1049; fatty acid synthase, bacteria type: BBCT_0239.
Step 27: (3R)-3-Hydroxypalmitoyl-[acyl-carrier protein] <=> trans-Hexadec-2-enoyl-[acp]. (3R)-3-Hydroxypalmitoyl-[acyl-carrier protein] <=> trans-Hexadec-2-enoyl-[acp] + H2O (R04544, EC 2.3.1.-). Catalysed by fatty acid synthase, bacteria type: BBCT_0239.
Step 28: trans-Hexadec-2-enoyl-[acp] <=> Hexadecanoyl-[acp]. Hexadecanoyl-[acp] + NAD+ <=> trans-Hexadec-2-enoyl-[acp] + NADH + H+ (R04969, EC 2.3.1.-). Catalysed by fatty acid synthase, bacteria type: BBCT_0239.

## Fatty acid biosynthesis, initiation (module M00082, partly present)
Step 1: Acetyl-CoA <=> Malonyl-CoA. ATP + Acetyl-CoA + HCO3- <=> ADP + Orthophosphate + Malonyl-CoA (R00742, EC 6.4.1.2). Catalysed by acetyl-CoA/propionyl-CoA/long-chain acyl-CoA carboxylase, biotin carboxylase, biotin carboxyl carrier protein: BBCT_0237.
Step 2: Malonyl-CoA => Malonyl-[acyl-carrier protein]. Malonyl-CoA + Acyl-carrier protein <=> CoA + Malonyl-[acyl-carrier protein] (R01626, EC 2.3.1.-). Catalysed by fatty acid synthase, bacteria type: BBCT_0239.
Step 3: From the substrate of step 1: Acetyl-CoA => Acetyl-[acyl-carrier protein]. Acetyl-CoA + Acyl-carrier protein <=> CoA + Acetyl-[acyl-carrier protein] (R01624, EC 2.3.1.-). Catalysed by fatty acid synthase, bacteria type: BBCT_0239.
Step 4: Acetyl-[acyl-carrier protein] + Malonyl-[acyl-carrier protein] => Acetoacetyl-[acp]. Reaction R04355 (BBCT_0239), as in step 1 of module M00083.

## Further reactions
- Hexadecanoic acid => Palmitoyl-CoA. ATP + Hexadecanoic acid + CoA <=> AMP + Palmitoyl-CoA + Diphosphate (R01280, EC 6.2.1.3). Catalysed by long-chain-fatty-acid---CoA ligase: BBCT_0882, BBCT_0771, BBCT_0996, BBCT_1453.
- 3-Oxoacyl-[acyl-carrier protein] <=> (3R)-3-Hydroxyacyl-[acyl-carrier protein]. (3R)-3-Hydroxyacyl-[acyl-carrier protein] + NADP+ <=> 3-Oxoacyl-[acyl-carrier protein] + NADPH + H+ (R02767, EC 1.1.1.100). Catalysed by 3-oxoacyl-[acyl-carrier protein] reductase: BBCT_1049.
- Hexadecanoyl-[acp] + Malonyl-[acyl-carrier protein] => 3-Oxostearoyl-[acp]. Hexadecanoyl-[acp] + Malonyl-[acyl-carrier protein] <=> 3-Oxostearoyl-[acp] + Acyl-carrier protein + CO2 (R07762, EC 2.3.1.-). Catalysed by fatty acid synthase, bacteria type: BBCT_0239.
- 3-Oxostearoyl-[acp] <=> (3R)-3-Hydroxyoctadecanoyl-[acyl-carrier protein]. 3-Oxostearoyl-[acp] + NADPH + H+ <=> (3R)-3-Hydroxyoctadecanoyl-[acyl-carrier protein] + NADP+ (R07763, EC 1.1.1.100, 2.3.1.-). Catalysed by 3-oxoacyl-[acyl-carrier protein] reductase: BBCT_1049; fatty acid synthase, bacteria type: BBCT_0239.
- (3R)-3-Hydroxyoctadecanoyl-[acyl-carrier protein] <=> (2E)-Octadecenoyl-[acp]. (3R)-3-Hydroxyoctadecanoyl-[acyl-carrier protein] <=> (2E)-Octadecenoyl-[acp] + H2O (R07764, EC 2.3.1.-). Catalysed by fatty acid synthase, bacteria type: BBCT_0239.
- (2E)-Octadecenoyl-[acp] <=> Octadecanoyl-[acyl-carrier protein]. (2E)-Octadecenoyl-[acp] + NADH + H+ <=> Octadecanoyl-[acyl-carrier protein] + NAD+ (R07765, EC 2.3.1.-). Catalysed by fatty acid synthase, bacteria type: BBCT_0239.
- Hexadecanoyl-[acp] => Palmitoyl-CoA. Hexadecanoyl-[acp] + CoA <=> Palmitoyl-CoA + Acyl-carrier protein (R10700, EC 2.3.1.-). Catalysed by fatty acid synthase, bacteria type: BBCT_0239.
- Long-chain fatty acid => Long-chain acyl-CoA. ATP + Long-chain fatty acid + CoA <=> AMP + Diphosphate + Long-chain acyl-CoA (R00390, EC 6.2.1.3). Catalysed by long-chain-fatty-acid---CoA ligase: BBCT_0882, BBCT_0771, BBCT_0996, BBCT_1453.
- Malonyl-CoA + Acetyl-CoA => Long-chain acyl-CoA. Acetyl-CoA + n Malonyl-CoA + n NADPH + n NADH + 2n H+ <=> Long-chain acyl-CoA + n CoA + n CO2 + n NADP+ + n NAD+ + n H2O (R12328, EC 2.3.1.-). Catalysed by fatty acid synthase, bacteria type: BBCT_0239.

## Compounds on the reference map, across all species
Acetyl-CoA; Malonyl-CoA; Palmitoyl-CoA; Acyl-[acyl-carrier protein]; Acyl-carrier protein; Hexadecanoic acid; Malonate; Long-chain fatty acid; 3-Oxoacyl-[acyl-carrier protein]; trans-2,3-Dehydroacyl-[acyl-carrier protein]; (9Z)-Octadecenoic acid; Oleoyl-[acyl-carrier protein]; Malonyl-[acyl-carrier protein]; (3R)-3-Hydroxyacyl-[acyl-carrier protein]; Octadecanoic acid; Decanoic acid; Dodecanoic acid; Long-chain acyl-CoA; Acetyl-[acyl-carrier protein]; Octadecanoyl-[acyl-carrier protein]; cis-Dec-3-enoyl-[acp]; But-2-enoyl-[acyl-carrier protein]; (3R)-3-Hydroxybutanoyl-[acyl-carrier protein]; (3R)-3-Hydroxydecanoyl-[acyl-carrier protein]; (3R)-3-Hydroxyoctanoyl-[acyl-carrier protein]; (3R)-3-Hydroxypalmitoyl-[acyl-carrier protein]; (3R)-3-Hydroxytetradecanoyl-[acyl-carrier protein]; Dodecanoyl-[acyl-carrier protein]; Acetoacetyl-[acp]; Butyryl-[acp]; 3-Oxohexanoyl-[acp]; (3R)-3-Hydroxyhexanoyl-[acyl-carrier protein]; trans-Hex-2-enoyl-[acp]; Hexanoyl-[acp]; 3-Oxooctanoyl-[acp]; trans-Oct-2-enoyl-[acp]; Octanoyl-[acp]; 3-Oxodecanoyl-[acp]; trans-Dec-2-enoyl-[acp]; Decanoyl-[acp]; 3-Oxododecanoyl-[acp]; (3R)-3-Hydroxydodecanoyl-[acyl-carrier protein]; trans-Dodec-2-enoyl-[acp]; 3-Oxotetradecanoyl-[acp]; trans-Tetradec-2-enoyl-[acp]; Tetradecanoyl-[acp]; 3-Oxohexadecanoyl-[acp]; trans-Hexadec-2-enoyl-[acp]; Hexadecanoyl-[acp]; Octanoic acid; Tetradecanoic acid; (9Z)-Hexadecenoic acid; 3-Oxostearoyl-[acp]; (3R)-3-Hydroxyoctadecanoyl-[acyl-carrier protein]; (2E)-Octadecenoyl-[acp]; Hexadecenoyl-[acyl-carrier protein]; Long-chain acyl-[acyl-carrier protein]; n-7 Unsaturated acyl-[acyl-carrier protein]

## Modules complete in this genome
- beta-Oxidation, acyl-CoA synthesis (M00086)
- Fatty acid biosynthesis, elongation (M00083)

## Related pathways
- Citrate cycle (TCA cycle); Fatty acid degradation; Glycerolipid metabolism; Glycerophospholipid metabolism; Pyruvate metabolism; Lipoic acid metabolism
